Glycine and Serine Metabolism in an organism or community that the file does not name
Subsystem of SRR9205964.asm1 (Gibbons-Lab/2021_microbiome_course_data), a genome-scale metabolic model of an organism or community that the file does not name. It holds 14 reactions and 15 genes.
The model file names no subsystems; reactions are grouped by the subsystem or pathway that their identifiers have in BiGG, VMH, KEGG or MetaCyc, so a group may be only a fragment of its pathway.

- 4-Hydroxy-L-threonine ⇌ Glycolaldehyde + Glycine in the cytosol. 4-hydroxy-L-threonine aldolase, no gene assigned.
- L-Serine + 5,6,7,8-Tetrahydrofolate ⇌ Glycine + H2O + 5,10-Methylenetetrahydrofolate in the cytosol. Glycine hydroxymethyltransferase, reversible (EC 2.1.2.1), encoded by k141_42_58.
- Acetyl-CoA + Glycine ⇌ L-2-Amino-3-oxobutanoate + CoA in the cytosol. Glycine C-acetyltransferase (EC 2.3.1.29, 2.3.1.37), encoded by k141_38_69.
- (S)-2-Hydroxyglutarate + NAD+ ⇌ 2-Oxoglutarate + H+ + NADH in the cytosol. (S)-alpha-hydroxyglutarate dehydrogenase (EC 1.1.1.272, 1.1.1.399), encoded by k141_6_102.
- NADP+ + D-Serine ⇌ 2-Aminomalonate semialdehyde + H+ + NADPH in the cytosol. D-serine dehydrogenase, encoded by k141_3_165.
- NADP+ + L-Serine ⇌ 2-Aminomalonate semialdehyde + H+ + NADPH in the cytosol. L-serine dehydrogenase (EC 1.1.1.276), encoded by k141_3_165.
- L-Aspartate 4-semialdehyde + H+ + NADH → L-Homoserine + NAD+ in the cytosol. Homoserine dehydrogenase  NADH   irreversible (EC 1.1.1.3), encoded by k141_56_128.
- 3-Phospho-D-glycerate + NAD+ → 3-Phosphohydroxypyruvate + H+ + NADH in the cytosol. Phosphoglycerate dehydrogenase (EC 1.1.1.95), encoded by k141_30_67 or k141_56_117 or k141_60_55 or k141_6_102.
- 3-Phosphohydroxypyruvate + L-Glutamate → 2-Oxoglutarate + O-Phospho-L-serine in the cytosol. Phosphoserine transaminase (EC 2.6.1.52), encoded by k141_30_66.
- H2O + O-Phospho-L-serine → Phosphate + L-Serine in the cytosol. Phosphoserine phosphatase (L-serine) (EC 3.1.3.3), encoded by k141_30_8.
- L-Serine → Ammonium + Pyruvate in the cytosol. L-serine deaminase (EC 4.3.1.15, 4.3.1.17, 4.3.1.19), encoded by k141_35_49 or k141_6_79.
- H2O + O-Phospho-L-serine → Phosphate + L-Serine in the periplasm. Phospho-L-serine phosphatase (periplasmic) (EC 3.1.3.3), encoded by k141_33_44.
- D-Serine → Ammonium + Pyruvate in the cytosol. D-serine deaminase (EC 4.3.1.18), encoded by k141_6_79.
- NAD+ + L-Threonine → L-2-Amino-3-oxobutanoate + H+ + NADH in the cytosol. L-threonine dehydrogenase (EC 1.1.1.103), encoded by k141_48_85 or k141_74_75.